Biosynthesis of secondary metabolites - Polaromonas sp. Pch-P (part 1 of 2)
KEGG pathway poo01110
Organism: Polaromonas sp. Pch-P (Prokaryotes > Bacteria > Betaproteobacteria > Polaromonas)
Genes are placed on KEGG's reference pathway by orthology. The organism may not use every step.
Class: Pathway map

Valine/isoleucine biosynthesis, pyruvate => valine / 2-oxobutanoate => isoleucine (module M00019, complete in this genome)
1. Pyruvate <=> (S)-2-Acetolactate. (S)-2-Acetolactate + CO2 <=> 2 Pyruvate (R00226, EC 2.2.1.6). Catalysed by acetolactate synthase I/II/III large subunit: F7R28_11435, F7R28_14820; acetolactate synthase I/III small subunit: ilvN (F7R28_14815).
2. (S)-2-Acetolactate <=> 3-Hydroxy-3-methyl-2-oxobutanoic acid (R05071, EC 1.1.1.86). Catalysed by ketol-acid reductoisomerase: ilvC (F7R28_14810).
3. 3-Hydroxy-3-methyl-2-oxobutanoic acid <=> (R)-2,3-Dihydroxy-3-methylbutanoate. (R)-2,3-Dihydroxy-3-methylbutanoate + NADP+ <=> 3-Hydroxy-3-methyl-2-oxobutanoic acid + NADPH + H+ (R04440, EC 1.1.1.86). Catalysed by ketol-acid reductoisomerase: ilvC.
* Alternative to steps 2-3: (S)-2-Acetolactate => (R)-2,3-Dihydroxy-3-methylbutanoate. (R)-2,3-Dihydroxy-3-methylbutanoate + NADP+ <=> (S)-2-Acetolactate + NADPH + H+ (R04439, EC 1.1.1.86). Catalysed by ketol-acid reductoisomerase: ilvC.
4. (R)-2,3-Dihydroxy-3-methylbutanoate <=> 3-Methyl-2-oxobutanoic acid. (R)-2,3-Dihydroxy-3-methylbutanoate <=> 3-Methyl-2-oxobutanoic acid + H2O (R04441, EC 4.2.1.9). Catalysed by dihydroxy-acid dehydratase: ilvD (F7R28_10785).
5. 3-Methyl-2-oxobutanoic acid <=> L-Valine. L-Valine + 2-Oxoglutarate <=> 3-Methyl-2-oxobutanoic acid + L-Glutamate (R01214, EC 2.6.1.42). Catalysed by branched-chain amino acid aminotransferase: F7R28_03660.
6. New starting compound: 2-Oxobutanoate <=> (S)-2-Aceto-2-hydroxybutanoate. Pyruvate + 2-Oxobutanoate <=> (S)-2-Aceto-2-hydroxybutanoate + CO2 (R08648, EC 2.2.1.6). Catalysed by acetolactate synthase I/II/III large subunit: F7R28_11435, F7R28_14820; acetolactate synthase I/III small subunit: ilvN.
7. (S)-2-Aceto-2-hydroxybutanoate <=> (R)-3-Hydroxy-3-methyl-2-oxopentanoate (R05069, EC 1.1.1.86). Catalysed by ketol-acid reductoisomerase: ilvC.
8. (R)-3-Hydroxy-3-methyl-2-oxopentanoate <=> (R)-2,3-Dihydroxy-3-methylpentanoate. (R)-2,3-Dihydroxy-3-methylpentanoate + NADP+ <=> (R)-3-Hydroxy-3-methyl-2-oxopentanoate + NADPH + H+ (R05068, EC 1.1.1.86). Catalysed by ketol-acid reductoisomerase: ilvC.
9. (R)-2,3-Dihydroxy-3-methylpentanoate <=> (S)-3-Methyl-2-oxopentanoic acid. (R)-2,3-Dihydroxy-3-methylpentanoate <=> (S)-3-Methyl-2-oxopentanoic acid + H2O (R05070, EC 4.2.1.9). Catalysed by dihydroxy-acid dehydratase: ilvD.
10. (S)-3-Methyl-2-oxopentanoic acid <=> L-Isoleucine. L-Isoleucine + 2-Oxoglutarate <=> (S)-3-Methyl-2-oxopentanoic acid + L-Glutamate (R02199, EC 2.6.1.42). Catalysed by branched-chain amino acid aminotransferase: F7R28_03660.

Histidine biosynthesis, PRPP => histidine (module M00026, complete in this genome)
1. 5-Phospho-alpha-D-ribose 1-diphosphate <=> 1-(5-Phospho-D-ribosyl)-ATP. 1-(5-Phospho-D-ribosyl)-ATP + Diphosphate <=> ATP + 5-Phospho-alpha-D-ribose 1-diphosphate (R01071, EC 2.4.2.17). Catalysed by ATP phosphoribosyltransferase: F7R28_20280; ATP phosphoribosyltransferase regulatory subunit: F7R28_12580.
2. 1-(5-Phospho-D-ribosyl)-ATP <=> Phosphoribosyl-AMP. 1-(5-Phospho-D-ribosyl)-ATP + H2O <=> Phosphoribosyl-AMP + Diphosphate (R04035, EC 3.6.1.31). Catalysed by phosphoribosyl-ATP pyrophosphohydrolase: F7R28_20230.
3. Phosphoribosyl-AMP <=> 5-(5-Phospho-D-ribosylaminoformimino)-1-(5-phosphoribosyl)-imidazole-4-carboxamide. Phosphoribosyl-AMP + H2O <=> 5-(5-Phospho-D-ribosylaminoformimino)-1-(5-phosphoribosyl)-imidazole-4-carboxamide (R04037, EC 3.5.4.19). Catalysed by phosphoribosyl-AMP cyclohydrolase: hisI (F7R28_20235).
4. 5-(5-Phospho-D-ribosylaminoformimino)-1-(5-phosphoribosyl)-imidazole-4-carboxamide <=> N-(5'-Phospho-D-1'-ribulosylformimino)-5-amino-1-(5''-phospho-D-ribosyl)-4-imidazolecarboxamide (R04640, EC 5.3.1.16). Catalysed by phosphoribosylformimino-5-aminoimidazole carboxamide ribotide isomerase: hisA (F7R28_20250).
5. N-(5'-Phospho-D-1'-ribulosylformimino)-5-amino-1-(5''-phospho-D-ribosyl)-4-imidazolecarboxamide <=> D-erythro-1-(Imidazol-4-yl)glycerol 3-phosphate. N-(5'-Phospho-D-1'-ribulosylformimino)-5-amino-1-(5''-phospho-D-ribosyl)-4-imidazolecarboxamide + L-Glutamine <=> D-erythro-1-(Imidazol-4-yl)glycerol 3-phosphate + 1-(5'-Phosphoribosyl)-5-amino-4-imidazolecarboxamide + L-Glutamate (R04558, EC 4.3.2.10). Catalysed by imidazole glycerol-phosphate synthase subunit HisF: hisF (F7R28_05915), hisF (F7R28_20240); imidazole glycerol-phosphate synthase subunit HisH: hisH (F7R28_05920), hisH (F7R28_20255).
6. D-erythro-1-(Imidazol-4-yl)glycerol 3-phosphate <=> 3-(Imidazol-4-yl)-2-oxopropyl phosphate. D-erythro-1-(Imidazol-4-yl)glycerol 3-phosphate <=> 3-(Imidazol-4-yl)-2-oxopropyl phosphate + H2O (R03457, EC 4.2.1.19). Catalysed by imidazoleglycerol-phosphate dehydratase: hisB (F7R28_20260).
7. 3-(Imidazol-4-yl)-2-oxopropyl phosphate <=> L-Histidinol phosphate. L-Histidinol phosphate + 2-Oxoglutarate <=> 3-(Imidazol-4-yl)-2-oxopropyl phosphate + L-Glutamate (R03243, EC 2.6.1.9). Catalysed by histidinol-phosphate aminotransferase: F7R28_11695, F7R28_20265.
8. L-Histidinol phosphate <=> L-Histidinol. L-Histidinol phosphate + H2O <=> L-Histidinol + Orthophosphate (R03013, EC 3.1.3.15). Catalysed by histidinol-phosphatase: F7R28_17990.
9. L-Histidinol <=> L-Histidinal. L-Histidinol + NAD+ <=> L-Histidinal + NADH + H+ (R03012, EC 1.1.1.23). Catalysed by histidinol dehydrogenase: hisD (F7R28_20275).
10. L-Histidinal <=> L-Histidine. L-Histidinal + H2O + NAD+ <=> L-Histidine + NADH + H+ (R01163, EC 1.1.1.23). Catalysed by histidinol dehydrogenase: hisD.

Riboflavin biosynthesis, plants and bacteria, GTP => riboflavin/FMN/FAD (module M00125, complete in this genome)
1. GTP <=> 2,5-Diamino-6-(5-phospho-D-ribosylamino)pyrimidin-4(3H)-one. GTP + 4 H2O <=> Formate + 2,5-Diamino-6-(5-phospho-D-ribosylamino)pyrimidin-4(3H)-one + 2 Orthophosphate (R00425, EC 3.5.4.25). Catalysed by 3,4-dihydroxy 2-butanone 4-phosphate synthase / GTP cyclohydrolase II: ribB (F7R28_10395).
2. 2,5-Diamino-6-(5-phospho-D-ribosylamino)pyrimidin-4(3H)-one <=> 5-Amino-6-(5'-phosphoribosylamino)uracil. 2,5-Diamino-6-(5-phospho-D-ribosylamino)pyrimidin-4(3H)-one + H2O <=> 5-Amino-6-(5'-phosphoribosylamino)uracil + Ammonia (R03459, EC 3.5.4.26). Catalysed by diaminohydroxyphosphoribosylaminopyrimidine deaminase / 5-amino-6-(5-phosphoribosylamino)uracil reductase: ribD (F7R28_10405).
3. 5-Amino-6-(5'-phosphoribosylamino)uracil <=> 5-Amino-6-(5'-phospho-D-ribitylamino)uracil. 5-Amino-6-(5'-phospho-D-ribitylamino)uracil + NADP+ <=> 5-Amino-6-(5'-phosphoribosylamino)uracil + NADPH + H+ (R03458, EC 1.1.1.193). Catalysed by diaminohydroxyphosphoribosylaminopyrimidine deaminase / 5-amino-6-(5-phosphoribosylamino)uracil reductase: ribD.
4. 5-Amino-6-(5'-phospho-D-ribitylamino)uracil <=> 5-Amino-6-(1-D-ribitylamino)uracil. 5-Amino-6-(5'-phospho-D-ribitylamino)uracil + H2O <=> 5-Amino-6-(1-D-ribitylamino)uracil + Orthophosphate (R07280, EC 3.1.3.104). Catalysed by FMN hydrolase / 5-amino-6-(5-phospho-D-ribitylamino)uracil phosphatase: F7R28_10625.
5. New starting compound: D-Ribulose 5-phosphate <=> L-3,4-Dihydroxybutan-2-one 4-phosphate. D-Ribulose 5-phosphate <=> L-3,4-Dihydroxybutan-2-one 4-phosphate + Formate (R07281, EC 4.1.99.12). Catalysed by 3,4-dihydroxy 2-butanone 4-phosphate synthase / GTP cyclohydrolase II: ribB.
6. 5-Amino-6-(1-D-ribitylamino)uracil + L-3,4-Dihydroxybutan-2-one 4-phosphate <=> 6,7-Dimethyl-8-(D-ribityl)lumazine. 5-Amino-6-(1-D-ribitylamino)uracil + L-3,4-Dihydroxybutan-2-one 4-phosphate <=> 6,7-Dimethyl-8-(D-ribityl)lumazine + 2 H2O + Orthophosphate (R04457, EC 2.5.1.78). Catalysed by 6,7-dimethyl-8-ribityllumazine synthase: F7R28_10390, F7R28_16345.
7. 6,7-Dimethyl-8-(D-ribityl)lumazine <=> Riboflavin. 2 6,7-Dimethyl-8-(D-ribityl)lumazine <=> Riboflavin + 5-Amino-6-(1-D-ribitylamino)uracil (R00066, EC 2.5.1.9). Catalysed by riboflavin synthase: F7R28_10400.
8. Riboflavin <=> FMN. ATP + Riboflavin <=> ADP + FMN (R00549, EC 2.7.1.26). Catalysed by riboflavin kinase / FMN adenylyltransferase: F7R28_19150.
9. FMN <=> FAD. ATP + FMN <=> Diphosphate + FAD (R00161, EC 2.7.7.2). Catalysed by riboflavin kinase / FMN adenylyltransferase: F7R28_19150.

Heme biosynthesis, plants and bacteria, glutamate => heme (module M00121, complete in this genome)
1. L-Glutamate <=> L-Glutamyl-tRNA(Glu). tRNA(Glu) + L-Glutamate + ATP <=> L-Glutamyl-tRNA(Glu) + Diphosphate + AMP (R05578, EC 6.1.1.17). Catalysed by glutamyl-tRNA synthetase: F7R28_08630.
2. L-Glutamyl-tRNA(Glu) <=> (S)-4-Amino-5-oxopentanoate. L-Glutamyl-tRNA(Glu) + NADPH + H+ <=> (S)-4-Amino-5-oxopentanoate + tRNA(Glu) + NADP+ (R04109, EC 1.2.1.70). Catalysed by glutamyl-tRNA reductase: F7R28_20010.
3. (S)-4-Amino-5-oxopentanoate <=> 5-Aminolevulinate. 5-Aminolevulinate <=> (S)-4-Amino-5-oxopentanoate (R02272, EC 5.4.3.8). Catalysed by glutamate-1-semialdehyde 2,1-aminomutase: F7R28_05810, hemL (F7R28_06835).
4. 5-Aminolevulinate <=> Porphobilinogen. 2 5-Aminolevulinate <=> Porphobilinogen + 2 H2O (R00036, EC 4.2.1.24). Catalysed by porphobilinogen synthase: hemB (F7R28_03905).
5. Porphobilinogen <=> Hydroxymethylbilane. 4 Porphobilinogen + H2O <=> Hydroxymethylbilane + 4 Ammonia (R00084, EC 2.5.1.61). Catalysed by hydroxymethylbilane synthase: hemC (F7R28_18530).
6. Hydroxymethylbilane <=> Uroporphyrinogen III. Hydroxymethylbilane <=> Uroporphyrinogen III + H2O (R03165, EC 4.2.1.75). Catalysed by uroporphyrinogen-III synthase: F7R28_18525.
7. Uroporphyrinogen III <=> Coproporphyrinogen III. Uroporphyrinogen III <=> Coproporphyrinogen III + 4 CO2 (R03197, EC 4.1.1.37). Catalysed by uroporphyrinogen decarboxylase: F7R28_00610.
8. Coproporphyrinogen III <=> Protoporphyrinogen IX. Coproporphyrinogen III + 2 S-Adenosyl-L-methionine <=> Protoporphyrinogen IX + 2 CO2 + 2 L-Methionine + 2 5'-Deoxyadenosine (R06895, EC 1.3.98.3). Catalysed by oxygen-independent coproporphyrinogen III oxidase: hemN (F7R28_13875).
9. Protoporphyrinogen IX => Protoporphyrin. Protoporphyrinogen IX + 3 Acceptor <=> Protoporphyrin + 3 Reduced acceptor (R12605, EC 1.3.99.-). Catalysed by protoporphyrinogen IX oxidase: F7R28_03910.
10. Protoporphyrin <=> Heme. Protoporphyrin + Fe2+ <=> Heme + 2 H+ (R00310, EC 4.98.1.1). Catalysed by protoporphyrin/coproporphyrin ferrochelatase: F7R28_10620.

Shikimate pathway, phosphoenolpyruvate + erythrose-4P => chorismate (module M00022, complete in this genome)
1. Phosphoenolpyruvate + D-Erythrose 4-phosphate <=> 2-Dehydro-3-deoxy-D-arabino-heptonate 7-phosphate. Phosphoenolpyruvate + D-Erythrose 4-phosphate + H2O <=> 2-Dehydro-3-deoxy-D-arabino-heptonate 7-phosphate + Orthophosphate (R01826, EC 2.5.1.54). Catalysed by 3-deoxy-7-phosphoheptulonate synthase: F7R28_06625.
2. 2-Dehydro-3-deoxy-D-arabino-heptonate 7-phosphate <=> 3-Dehydroquinate. 2-Dehydro-3-deoxy-D-arabino-heptonate 7-phosphate <=> 3-Dehydroquinate + Orthophosphate (R03083, EC 4.2.3.4). Catalysed by 3-dehydroquinate synthase: aroB (F7R28_20365).
3. 3-Dehydroquinate <=> 3-Dehydroshikimate. 3-Dehydroquinate <=> 3-Dehydroshikimate + H2O (R03084, EC 4.2.1.10). Catalysed by 3-dehydroquinate dehydratase II: F7R28_05415, aroQ (F7R28_09850).
4. 3-Dehydroshikimate <=> Shikimate. Shikimate + NADP+ <=> 3-Dehydroshikimate + NADPH + H+ (R02413, EC 1.1.1.25). Catalysed by shikimate dehydrogenase: aroE (F7R28_06590).
5. Shikimate <=> Shikimate 3-phosphate. ATP + Shikimate <=> ADP + Shikimate 3-phosphate (R02412, EC 2.7.1.71). Catalysed by shikimate kinase: F7R28_20370.
6. Shikimate 3-phosphate <=> 5-O-(1-Carboxyvinyl)-3-phosphoshikimate. Phosphoenolpyruvate + Shikimate 3-phosphate <=> Orthophosphate + 5-O-(1-Carboxyvinyl)-3-phosphoshikimate (R03460, EC 2.5.1.19). Catalysed by 3-phosphoshikimate 1-carboxyvinyltransferase: F7R28_09260.
7. 5-O-(1-Carboxyvinyl)-3-phosphoshikimate <=> Chorismate. 5-O-(1-Carboxyvinyl)-3-phosphoshikimate <=> Chorismate + Orthophosphate (R01714, EC 4.2.3.5). Catalysed by chorismate synthase: aroC (F7R28_09775).

Tryptophan biosynthesis, chorismate => tryptophan (module M00023, complete in this genome)
1. Chorismate <=> Anthranilate. Chorismate + Ammonia <=> Anthranilate + Pyruvate + H2O (R00985, EC 4.1.3.27). Catalysed by anthranilate synthase component I: F7R28_00880; anthranilate synthase component II: F7R28_00890. Alternatively: Chorismate + L-Glutamine <=> Anthranilate + Pyruvate + L-Glutamate (R00986, EC 4.1.3.27). Catalysed by anthranilate synthase component I: F7R28_00880; anthranilate synthase component II: F7R28_00890.
2. Anthranilate <=> N-(5-Phospho-D-ribosyl)anthranilate. N-(5-Phospho-D-ribosyl)anthranilate + Diphosphate <=> Anthranilate + 5-Phospho-alpha-D-ribose 1-diphosphate (R01073, EC 2.4.2.18). Catalysed by anthranilate phosphoribosyltransferase: trpD (F7R28_00905).
3. N-(5-Phospho-D-ribosyl)anthranilate <=> 1-(2-Carboxyphenylamino)-1-deoxy-D-ribulose 5-phosphate (R03509, EC 5.3.1.24). Catalysed by phosphoribosylanthranilate isomerase: F7R28_18325.
4. 1-(2-Carboxyphenylamino)-1-deoxy-D-ribulose 5-phosphate <=> Indoleglycerol phosphate. 1-(2-Carboxyphenylamino)-1-deoxy-D-ribulose 5-phosphate <=> Indoleglycerol phosphate + CO2 + H2O (R03508, EC 4.1.1.48). Catalysed by indole-3-glycerol phosphate synthase: trpC (F7R28_00910).
5. Indoleglycerol phosphate <=> L-Tryptophan. L-Serine + Indoleglycerol phosphate <=> L-Tryptophan + D-Glyceraldehyde 3-phosphate + H2O (R02722, EC 4.2.1.20). Catalysed by tryptophan synthase alpha chain: F7R28_18335; tryptophan synthase beta chain: trpB (F7R28_18330).

Glyoxylate cycle (module M00012, complete in this genome)
1. Acetyl-CoA + Oxaloacetate <=> Citrate. Citrate + CoA <=> Acetyl-CoA + H2O + Oxaloacetate (R00351, EC 2.3.3.1). Catalysed by citrate synthase: F7R28_10170, gltA (F7R28_18255).
2. Citrate <=> cis-Aconitate. Citrate <=> cis-Aconitate + H2O (R01325, EC 4.2.1.3). Catalysed by aconitate hydratase: acnA (F7R28_18145); aconitate hydratase 2 / 2-methylisocitrate dehydratase: F7R28_18200.
3. cis-Aconitate <=> Isocitrate. Isocitrate <=> cis-Aconitate + H2O (R01900, EC 4.2.1.3). Catalysed by aconitate hydratase: acnA; aconitate hydratase 2 / 2-methylisocitrate dehydratase: F7R28_18200.
4. Isocitrate <=> Glyoxylate. Isocitrate <=> Succinate + Glyoxylate (R00479, EC 4.1.3.1). Catalysed by isocitrate/methylisocitrate lyase: aceA (F7R28_10865).
5. Acetyl-CoA + Glyoxylate <=> (S)-Malate. (S)-Malate + CoA <=> Acetyl-CoA + H2O + Glyoxylate (R00472, EC 2.3.3.9). Catalysed by malate synthase: F7R28_01150.
6. (S)-Malate <=> Oxaloacetate. (S)-Malate + NAD+ <=> Oxaloacetate + NADH + H+ (R00342, EC 1.1.1.37). Catalysed by malate dehydrogenase: F7R28_18220.

Threonine biosynthesis, aspartate => homoserine => threonine (module M00018, complete in this genome)
1. L-Aspartate <=> 4-Phospho-L-aspartate. ATP + L-Aspartate <=> ADP + 4-Phospho-L-aspartate (R00480, EC 2.7.2.4). Catalysed by aspartate kinase: F7R28_10540.
2. 4-Phospho-L-aspartate <=> L-Aspartate 4-semialdehyde. L-Aspartate 4-semialdehyde + Orthophosphate + NADP+ <=> 4-Phospho-L-aspartate + NADPH + H+ (R02291, EC 1.2.1.11). Catalysed by aspartate-semialdehyde dehydrogenase: asd (F7R28_18295).
3. L-Aspartate 4-semialdehyde <=> L-Homoserine. L-Homoserine + NAD+ <=> L-Aspartate 4-semialdehyde + NADH + H+ (R01773, EC 1.1.1.3). Catalysed by homoserine dehydrogenase: F7R28_11270. Alternatively: L-Homoserine + NADP+ <=> L-Aspartate 4-semialdehyde + NADPH + H+ (R01775, EC 1.1.1.3). Catalysed by homoserine dehydrogenase: F7R28_11270.
4. L-Homoserine <=> O-Phospho-L-homoserine. ATP + L-Homoserine <=> ADP + O-Phospho-L-homoserine (R01771, EC 2.7.1.39). Catalysed by homoserine kinase type II: F7R28_08985.
5. O-Phospho-L-homoserine <=> L-Threonine. O-Phospho-L-homoserine + H2O <=> L-Threonine + Orthophosphate (R01466, EC 4.2.3.1). Catalysed by threonine synthase: F7R28_02055, F7R28_11275.

Pantothenate biosynthesis, valine/L-aspartate => pantothenate (module M00119, complete in this genome)
1. L-Valine <=> 3-Methyl-2-oxobutanoic acid. Reaction R01214 (F7R28_03660), as in step 5 of module M00019.
2. 3-Methyl-2-oxobutanoic acid <=> 2-Dehydropantoate. 5,10-Methylenetetrahydrofolate + 3-Methyl-2-oxobutanoic acid + H2O <=> Tetrahydrofolate + 2-Dehydropantoate (R01226, EC 2.1.2.11). Catalysed by 3-methyl-2-oxobutanoate hydroxymethyltransferase: panB (F7R28_19785).
3. 2-Dehydropantoate <=> (R)-Pantoate. (R)-Pantoate + NADP+ <=> 2-Dehydropantoate + NADPH + H+ (R02472, EC 1.1.1.169). Catalysed by 2-dehydropantoate 2-reductase: F7R28_03630, F7R28_11550, F7R28_13145.
4. New starting compound: L-Aspartate <=> beta-Alanine. L-Aspartate <=> beta-Alanine + CO2 (R00489, EC 4.1.1.11). Catalysed by aspartate 1-decarboxylase: F7R28_19760.
5. (R)-Pantoate + beta-Alanine <=> Pantothenate. ATP + (R)-Pantoate + beta-Alanine <=> AMP + Diphosphate + Pantothenate (R02473, EC 6.3.2.1). Catalysed by pantoate--beta-alanine ligase: F7R28_19795.

Leucine biosynthesis, 2-oxoisovalerate => 2-oxoisocaproate (module M00432, complete in this genome)
1. 3-Methyl-2-oxobutanoic acid + Acetyl-CoA <=> alpha-Isopropylmalate. alpha-Isopropylmalate + CoA <=> Acetyl-CoA + 3-Methyl-2-oxobutanoic acid + H2O (R01213, EC 2.3.3.13). Catalysed by 2-isopropylmalate synthase: F7R28_14795, leuA (F7R28_14800).
2. alpha-Isopropylmalate <=> (2R,3S)-3-Isopropylmalate. alpha-Isopropylmalate <=> 2-Isopropylmaleate + H2O (R03968, EC 4.2.1.33). Catalysed by 3-isopropylmalate/(R)-2-methylmalate dehydratase large subunit: leuC (F7R28_18275); 3-isopropylmalate/(R)-2-methylmalate dehydratase small subunit: leuD (F7R28_18280). Then: (2R,3S)-3-Isopropylmalate <=> 2-Isopropylmaleate + H2O (R04001, EC 4.2.1.33). Catalysed by 3-isopropylmalate/(R)-2-methylmalate dehydratase large subunit: leuC; 3-isopropylmalate/(R)-2-methylmalate dehydratase small subunit: leuD.
3. (2R,3S)-3-Isopropylmalate => 4-Methyl-2-oxopentanoate. (2R,3S)-3-Isopropylmalate + NAD+ <=> (2S)-2-Isopropyl-3-oxosuccinate + NADH + H+ (R04426, EC 1.1.1.85). Catalysed by 3-isopropylmalate dehydrogenase: leuB (F7R28_18290). Then: 4-Methyl-2-oxopentanoate + CO2 <=> (2S)-2-Isopropyl-3-oxosuccinate (R01652). Non-enzymatic.

dTDP-L-Rha biosynthesis, Glc-1P => dTDP-L-Rha (module M00793, complete in this genome)
1. D-Glucose 1-phosphate <=> dTDP-glucose. dTTP + D-Glucose 1-phosphate <=> Diphosphate + dTDP-glucose (R02328, EC 2.7.7.24). Catalysed by glucose-1-phosphate thymidylyltransferase: rfbA (F7R28_05755).
2. dTDP-glucose <=> dTDP-4-oxo-6-deoxy-D-glucose. dTDP-glucose <=> dTDP-4-oxo-6-deoxy-D-glucose + H2O (R06513, EC 4.2.1.46). Catalysed by dTDP-glucose 4,6-dehydratase: rfbB (F7R28_05745).
3. dTDP-4-oxo-6-deoxy-D-glucose <=> dTDP-4-dehydro-beta-L-rhamnose (R06514, EC 5.1.3.13). Catalysed by dTDP-4-dehydrorhamnose 3,5-epimerase: rfbC (F7R28_05760).
4. dTDP-4-dehydro-beta-L-rhamnose <=> dTDP-L-rhamnose. dTDP-L-rhamnose + NADP+ <=> dTDP-4-dehydro-beta-L-rhamnose + NADPH + H+ (R02777, EC 1.1.1.133). Catalysed by dTDP-4-dehydrorhamnose reductase: rfbD (F7R28_05750), F7R28_05950.

Phenylalanine biosynthesis, chorismate => phenylpyruvate => phenylalanine (module M00024, complete in this genome)
1. Chorismate <=> Prephenate (R01715, EC 5.4.99.5). Catalysed by chorismate mutase / prephenate dehydratase: pheA (F7R28_09270).
2. Prephenate <=> Phenylpyruvate. Prephenate <=> Phenylpyruvate + H2O + CO2 (R01373, EC 4.2.1.51, 4.2.1.91). Catalysed by cyclohexadienyl dehydratase: F7R28_00310; chorismate mutase / prephenate dehydratase: pheA.
3. Phenylpyruvate <=> L-Phenylalanine. L-Phenylalanine + 2-Oxoglutarate <=> Phenylpyruvate + L-Glutamate (R00694, EC 2.6.1.57, 2.6.1.9). Catalysed by histidinol-phosphate aminotransferase: F7R28_11695, F7R28_20265; aromatic-amino-acid transaminase: F7R28_11190.

Cysteine biosynthesis, serine => cysteine (module M00021, complete in this genome)
1. L-Serine <=> O-Acetyl-L-serine. L-Serine + Acetyl-CoA <=> O-Acetyl-L-serine + CoA (R00586, EC 2.3.1.30). Catalysed by serine O-acetyltransferase: F7R28_05975, F7R28_09990, cysE (F7R28_16995).
2. O-Acetyl-L-serine + Hydrogen sulfide <=> L-Cysteine. O-Acetyl-L-serine + Hydrogen sulfide <=> L-Cysteine + Acetate (R00897, EC 2.5.1.47). Catalysed by cysteine synthase: F7R28_16645.

Photorespiration (module M00532, partly present)
1. D-Ribulose 1,5-bisphosphate <=> 2-Phosphoglycolate + 3-Phospho-D-glycerate. Reaction R03140. No gene is listed for this step.
2. 2-Phosphoglycolate <=> Glycolate. 2-Phosphoglycolate + H2O <=> Glycolate + Orthophosphate (R01334, EC 3.1.3.18). Catalysed by phosphoglycolate phosphatase: gph (F7R28_00870), F7R28_18500.
3. Glycolate + Oxygen <=> Glyoxylate + Hydrogen peroxide (R00475, EC 1.1.3.15). Catalysed by glycolate dehydrogenase FAD-linked subunit: F7R28_04635; glycolate dehydrogenase FAD-binding subunit: glcE (F7R28_03545); glycolate dehydrogenase iron-sulfur subunit: glcF (F7R28_03555).
4. Hydrogen peroxide <=> Oxygen. 2 Hydrogen peroxide <=> Oxygen + 2 H2O (R00009, EC 1.11.1.6). Catalysed by catalase: F7R28_07815, F7R28_10090, F7R28_14080.
5. From the product of step 3: Glyoxylate + L-Glutamate <=> 2-Oxoglutarate + Glycine. Glycine + 2-Oxoglutarate <=> Glyoxylate + L-Glutamate (R00372, EC 2.6.1.44, 2.6.1.-). Catalysed by alanine-glyoxylate transaminase / serine-glyoxylate transaminase / serine-pyruvate transaminase: F7R28_03120, F7R28_15565; 2-aminoadipate transaminase: F7R28_00515, F7R28_06145, F7R28_15500.
* Alternative to step 5: Glyoxylate => Glycine. L-Alanine + Glyoxylate <=> Pyruvate + Glycine (R00369, EC 2.6.1.44, 2.6.1.-). Catalysed by alanine-glyoxylate transaminase / serine-glyoxylate transaminase / serine-pyruvate transaminase: F7R28_03120, F7R28_15565; 2-aminoadipate transaminase: F7R28_00515, F7R28_06145, F7R28_15500.
6. Glycine <=> L-Serine. 5,10-Methylenetetrahydrofolate + Glycine + H2O <=> Tetrahydrofolate + L-Serine (R00945, EC 2.1.2.1). Catalysed by glycine hydroxymethyltransferase: F7R28_10445.
7. L-Serine + Glyoxylate <=> Hydroxypyruvate + Glycine (R00588, EC 2.6.1.45). Catalysed by alanine-glyoxylate transaminase / serine-glyoxylate transaminase / serine-pyruvate transaminase: F7R28_03120, F7R28_15565.
8. Hydroxypyruvate <=> D-Glycerate. D-Glycerate + NAD+ <=> Hydroxypyruvate + NADH + H+ (R01388, EC 1.1.1.81). Catalysed by glyoxylate/hydroxypyruvate/2-ketogluconate reductase: F7R28_15905; glyoxylate/hydroxypyruvate reductase: F7R28_00085. Alternatively: D-Glycerate + NADP+ <=> Hydroxypyruvate + NADPH + H+ (R01392, EC 1.1.1.79, 1.1.1.81). Catalysed by glyoxylate/hydroxypyruvate/2-ketogluconate reductase: F7R28_15905; glyoxylate/hydroxypyruvate reductase: F7R28_00085.
9. D-Glycerate <=> 3-Phospho-D-glycerate. Reaction R01514. No gene is listed for this step.
10. From the product of step 7: Glycine <=> Ammonia. Glycine + Tetrahydrofolate + NAD+ <=> 5,10-Methylenetetrahydrofolate + Ammonia + CO2 + NADH + H+ (R01221, EC 1.4.1.27). Catalysed by glycine cleavage system P protein (glycine dehydrogenase): gcvP (F7R28_09895); dihydrolipoyl dehydrogenase: lpdA (F7R28_12130), lpdA (F7R28_12460); glycine cleavage system T protein (aminomethyltransferase): gcvT (F7R28_09905); glycine cleavage system H protein: gcvH (F7R28_09900).

Lysine biosynthesis, DAP aminotransferase pathway, aspartate => lysine (module M00527, partly present)
1. L-Aspartate <=> 4-Phospho-L-aspartate. Reaction R00480 (F7R28_10540), as in step 1 of module M00018.
2. 4-Phospho-L-aspartate <=> L-Aspartate 4-semialdehyde. Reaction R02291 (asd), as in step 2 of module M00018.
3. L-Aspartate 4-semialdehyde <=> (2S,4S)-4-Hydroxy-2,3,4,5-tetrahydrodipicolinate. L-Aspartate 4-semialdehyde + Pyruvate <=> (2S,4S)-4-Hydroxy-2,3,4,5-tetrahydrodipicolinate + H2O (R10147, EC 4.3.3.7). Catalysed by 4-hydroxy-tetrahydrodipicolinate synthase: dapA (F7R28_11295), F7R28_15260, F7R28_16385.
4. (2S,4S)-4-Hydroxy-2,3,4,5-tetrahydrodipicolinate <=> 2,3,4,5-Tetrahydrodipicolinate. 2,3,4,5-Tetrahydrodipicolinate + NAD+ + H2O <=> (2S,4S)-4-Hydroxy-2,3,4,5-tetrahydrodipicolinate + NADH + H+ (R04198, EC 1.17.1.8). Catalysed by 4-hydroxy-tetrahydrodipicolinate reductase: dapB (F7R28_01275). Alternatively: 2,3,4,5-Tetrahydrodipicolinate + NADP+ + H2O <=> (2S,4S)-4-Hydroxy-2,3,4,5-tetrahydrodipicolinate + NADPH + H+ (R04199, EC 1.17.1.8). Catalysed by 4-hydroxy-tetrahydrodipicolinate reductase: dapB.
5. 2,3,4,5-Tetrahydrodipicolinate <=> LL-2,6-Diaminoheptanedioate. Reaction R07613. No gene is listed for this step.
6. LL-2,6-Diaminoheptanedioate <=> meso-2,6-Diaminoheptanedioate (R02735, EC 5.1.1.7). Catalysed by diaminopimelate epimerase: dapF (F7R28_06445).
7. meso-2,6-Diaminoheptanedioate <=> L-Lysine. meso-2,6-Diaminoheptanedioate <=> L-Lysine + CO2 (R00451, EC 4.1.1.20). Catalysed by diaminopimelate decarboxylase: lysA (F7R28_20415).

C5 isoprenoid biosynthesis, non-mevalonate pathway (module M00096, partly present)
1. D-Glyceraldehyde 3-phosphate + Pyruvate <=> 1-Deoxy-D-xylulose 5-phosphate. Pyruvate + D-Glyceraldehyde 3-phosphate <=> 1-Deoxy-D-xylulose 5-phosphate + CO2 (R05636, EC 2.2.1.7). Catalysed by 1-deoxy-D-xylulose-5-phosphate synthase: F7R28_09080.
2. 1-Deoxy-D-xylulose 5-phosphate <=> 2-C-Methyl-D-erythritol 4-phosphate. 2-C-Methyl-D-erythritol 4-phosphate + NADP+ <=> 1-Deoxy-D-xylulose 5-phosphate + NADPH + H+ (R05688, EC 1.1.1.267). Catalysed by 1-deoxy-D-xylulose-5-phosphate reductoisomerase: F7R28_12030.
3. 2-C-Methyl-D-erythritol 4-phosphate <=> 4-(Cytidine 5'-diphospho)-2-C-methyl-D-erythritol. Reaction R05633. No gene is listed for this step.
4. 4-(Cytidine 5'-diphospho)-2-C-methyl-D-erythritol <=> 2-Phospho-4-(cytidine 5'-diphospho)-2-C-methyl-D-erythritol. 4-(Cytidine 5'-diphospho)-2-C-methyl-D-erythritol + ATP <=> 2-Phospho-4-(cytidine 5'-diphospho)-2-C-methyl-D-erythritol + ADP (R05634, EC 2.7.1.148). Catalysed by 4-diphosphocytidyl-2-C-methyl-D-erythritol kinase: ispE (F7R28_07310).
5. 2-Phospho-4-(cytidine 5'-diphospho)-2-C-methyl-D-erythritol <=> 2-C-Methyl-D-erythritol 2,4-cyclodiphosphate. 2-Phospho-4-(cytidine 5'-diphospho)-2-C-methyl-D-erythritol <=> 2-C-Methyl-D-erythritol 2,4-cyclodiphosphate + CMP (R05637, EC 4.6.1.12). Catalysed by 2-C-methyl-D-erythritol 2,4-cyclodiphosphate synthase: F7R28_11885.
6. 2-C-Methyl-D-erythritol 2,4-cyclodiphosphate <=> 1-Hydroxy-2-methyl-2-butenyl 4-diphosphate. 2-C-Methyl-D-erythritol 2,4-cyclodiphosphate + 2 Reduced ferredoxin <=> 1-Hydroxy-2-methyl-2-butenyl 4-diphosphate + H2O + 2 Oxidized ferredoxin (R08689, EC 1.17.7.1). Catalysed by (E)-4-hydroxy-3-methylbut-2-enyl-diphosphate synthase: ispG (F7R28_12530). Alternatively: 1-Hydroxy-2-methyl-2-butenyl 4-diphosphate + H2O + Oxidized flavodoxin <=> 2-C-Methyl-D-erythritol 2,4-cyclodiphosphate + Reduced flavodoxin (R10859, EC 1.17.7.3). Catalysed by (E)-4-hydroxy-3-methylbut-2-enyl-diphosphate synthase: ispG.
7. 1-Hydroxy-2-methyl-2-butenyl 4-diphosphate <=> Isopentenyl diphosphate. 1-Hydroxy-2-methyl-2-butenyl 4-diphosphate + 2 Reduced ferredoxin + 2 H+ <=> Isopentenyl diphosphate + 2 Oxidized ferredoxin + H2O (R05884, EC 1.17.7.4). Catalysed by 4-hydroxy-3-methylbut-2-en-1-yl diphosphate reductase: ispH (F7R28_19490).
8. Isopentenyl diphosphate <=> Dimethylallyl diphosphate. Reaction R01123. No gene is listed for this step.

Ubiquinone biosynthesis, prokaryotes, chorismate (+ polyprenyl-PP) => ubiquinol (module M00117, partly present)
1. Chorismate <=> 4-Hydroxybenzoate. Reaction R01302. No gene is listed for this step.
2. 4-Hydroxybenzoate + all-trans-Polyprenyl diphosphate <=> 4-Hydroxy-3-polyprenylbenzoate. all-trans-Polyprenyl diphosphate + 4-Hydroxybenzoate <=> 4-Hydroxy-3-polyprenylbenzoate + Diphosphate (R05000, EC 2.5.1.39). Catalysed by 4-hydroxybenzoate polyprenyltransferase: F7R28_04810.
3. 4-Hydroxy-3-polyprenylbenzoate <=> 2-Polyprenylphenol. Reaction R04985. No gene is listed for this step.
4. 2-Polyprenylphenol <=> 2-Polyprenyl-6-hydroxyphenol. Reaction R08768. No gene is listed for this step.
5. 2-Polyprenyl-6-hydroxyphenol <=> 2-Polyprenyl-6-methoxyphenol. 2-Polyprenyl-6-hydroxyphenol + S-Adenosyl-L-methionine <=> 2-Polyprenyl-6-methoxyphenol + S-Adenosyl-L-homocysteine (R08769, EC 2.1.1.222). Catalysed by 2-polyprenyl-6-hydroxyphenyl methylase / 3-demethylubiquinone-9 3-methyltransferase: ubiG (F7R28_09295).
6. 2-Polyprenyl-6-methoxyphenol <=> 2-Methoxy-6-all-trans-polyprenyl-1,4-benzoquinol. Reaction R12658. No gene is listed for this step.
7. 2-Methoxy-6-all-trans-polyprenyl-1,4-benzoquinol <=> 5-Methoxy-2-methyl-3-(all-trans-polyprenyl)benzene-1,4-diol. S-Adenosyl-L-methionine + 2-Methoxy-6-all-trans-polyprenyl-1,4-benzoquinol <=> S-Adenosyl-L-homocysteine + 5-Methoxy-2-methyl-3-(all-trans-polyprenyl)benzene-1,4-diol (R09737, EC 2.1.1.201). Catalysed by demethylmenaquinone methyltransferase / 2-methoxy-6-polyprenyl-1,4-benzoquinol methylase: ubiE (F7R28_19965).
8. 5-Methoxy-2-methyl-3-(all-trans-polyprenyl)benzene-1,4-diol <=> 3-Demethylubiquinol. 5-Methoxy-2-methyl-3-(all-trans-polyprenyl)benzene-1,4-diol + Reduced acceptor + Oxygen <=> 3-Demethylubiquinol + Acceptor + H2O (R12067, EC 1.14.99.60). Catalysed by 3-demethoxyubiquinol 3-hydroxylase: coq7 (F7R28_20575).
9. 3-Demethylubiquinol <=> Ubiquinol. S-Adenosyl-L-methionine + 3-Demethylubiquinol <=> S-Adenosyl-L-homocysteine + Ubiquinol (R12657, EC 2.1.1.64). Catalysed by 2-polyprenyl-6-hydroxyphenyl methylase / 3-demethylubiquinone-9 3-methyltransferase: ubiG.

Ornithine-ammonia cycle (module M00978, partly present)
1. Ammonia <=> L-Glutamine. ATP + L-Glutamate + Ammonia <=> ADP + Orthophosphate + L-Glutamine (R00253, EC 6.3.1.2). Catalysed by glutamine synthetase: glnA (F7R28_09625), F7R28_11005.
2. L-Glutamine <=> Carbamoyl phosphate. 2 ATP + L-Glutamine + HCO3- + H2O <=> 2 ADP + Orthophosphate + L-Glutamate + Carbamoyl phosphate (R00575, EC 6.3.5.5). Catalysed by carbamoyl-phosphate synthase large subunit: carB (F7R28_12085); carbamoyl-phosphate synthase small subunit: carA (F7R28_12080).
3. Carbamoyl phosphate <=> L-Citrulline. Carbamoyl phosphate + L-Ornithine <=> Orthophosphate + L-Citrulline (R01398, EC 2.1.3.3). Catalysed by ornithine carbamoyltransferase: argF (F7R28_13995), argF (F7R28_18050).
4. L-Citrulline <=> N-(L-Arginino)succinate. ATP + L-Citrulline + L-Aspartate <=> AMP + Diphosphate + N-(L-Arginino)succinate (R01954, EC 6.3.4.5). Catalysed by argininosuccinate synthase: argG (F7R28_08570).
5. N-(L-Arginino)succinate <=> L-Arginine. N-(L-Arginino)succinate <=> Fumarate + L-Arginine (R01086, EC 4.3.2.1). Catalysed by argininosuccinate lyase: argH (F7R28_18600).
6. L-Arginine <=> CO2 + Ammonia. Reaction R13308. No gene is listed for this step.

C10-C20 isoprenoid biosynthesis, bacteria (module M00364, partly present)
1. Dimethylallyl diphosphate + Isopentenyl diphosphate <=> Geranyl diphosphate. Dimethylallyl diphosphate + Isopentenyl diphosphate <=> Diphosphate + Geranyl diphosphate (R01658, EC 2.5.1.1). Catalysed by farnesyl diphosphate synthase: F7R28_09075.
2. Geranyl diphosphate + Isopentenyl diphosphate <=> trans,trans-Farnesyl diphosphate. Geranyl diphosphate + Isopentenyl diphosphate <=> Diphosphate + trans,trans-Farnesyl diphosphate (R02003, EC 2.5.1.10). Catalysed by farnesyl diphosphate synthase: F7R28_09075.
3. trans,trans-Farnesyl diphosphate + Isopentenyl diphosphate <=> Geranylgeranyl diphosphate. Reaction R02061. No gene is listed for this step.

Further reactions
* 3-Oxo-OPC8-CoA <=> OPC6-CoA. OPC6-CoA + Acetyl-CoA <=> CoA + 3-Oxo-OPC8-CoA (R07891, EC 2.3.1.16). Catalysed by acetyl-CoA acyltransferase: F7R28_13550, F7R28_06120.
* 3-Oxo-OPC6-CoA <=> OPC4-CoA. OPC4-CoA + Acetyl-CoA <=> CoA + 3-Oxo-OPC6-CoA (R07895, EC 2.3.1.16). Catalysed by acetyl-CoA acyltransferase: F7R28_13550, F7R28_06120.
* 3-Oxo-OPC4-CoA <=> (+)-7-Isojasmonic acid CoA. (+)-7-Isojasmonic acid CoA + Acetyl-CoA <=> CoA + 3-Oxo-OPC4-CoA (R07899, EC 2.3.1.16). Catalysed by acetyl-CoA acyltransferase: F7R28_13550, F7R28_06120.
* Geranylgeranyl diphosphate <=> Prephytoene diphosphate. 2 Geranylgeranyl diphosphate <=> Diphosphate + Prephytoene diphosphate (R02065, EC 2.5.1.32). Catalysed by 15-cis-phytoene synthase: hpnD (F7R28_10640).
* Prephytoene diphosphate <=> 15-cis-Phytoene. Prephytoene diphosphate <=> Diphosphate + 15-cis-Phytoene (R04218, EC 2.5.1.32). Catalysed by 15-cis-phytoene synthase: hpnD.
* Acetyl-CoA <=> Acetoacetyl-CoA. 2 Acetyl-CoA <=> CoA + Acetoacetyl-CoA (R00238, EC 2.3.1.16, 2.3.1.9). Catalysed by acetyl-CoA C-acetyltransferase: F7R28_00185, F7R28_11065, F7R28_12680, F7R28_13550; acetyl-CoA acyltransferase: F7R28_13550, F7R28_06120.
* (S)-3-Hydroxy-3-methylglutaryl-CoA <=> (R)-Mevalonate. (R)-Mevalonate + CoA + 2 NAD+ <=> (S)-3-Hydroxy-3-methylglutaryl-CoA + 2 NADH + 2 H+ (R02081, EC 1.1.1.88). Catalysed by hydroxymethylglutaryl-CoA reductase: F7R28_20855.
* (5S,6S)-6-Amino-5-hydroxycyclohexa-1,3-diene-1-carboxylate <=> (1R,6S)-6-Amino-5-oxocyclohex-2-ene-1-carboxylate (R09707, EC 5.3.3.17). Catalysed by trans-2,3-dihydro-3-hydroxyanthranilate isomerase: F7R28_17315.
* 1,4-Dihydroxy-2-naphthoyl-CoA <=> 1,4-Dihydroxy-2-naphthoate. 1,4-Dihydroxy-2-naphthoyl-CoA + H2O <=> 1,4-Dihydroxy-2-naphthoate + CoA (R07262, EC 3.1.2.28). Catalysed by 1,4-dihydroxy-2-naphthoyl-CoA hydrolase: F7R28_03005.
* Demethylmenaquinol <=> Menaquinol. Demethylmenaquinol + S-Adenosyl-L-methionine <=> Menaquinol + S-Adenosyl-L-homocysteine (R09736, EC 2.1.1.163). Catalysed by demethylmenaquinone methyltransferase / 2-methoxy-6-polyprenyl-1,4-benzoquinol methylase: ubiE.
* 3,4-Dihydroxy-L-phenylalanine <=> 4,5-seco-Dopa. 3,4-Dihydroxy-L-phenylalanine + Oxygen <=> 4,5-seco-Dopa (R08836, EC 1.13.11.-). Catalysed by 4,5-DOPA dioxygenase extradiol: ygiD (F7R28_11180).
* D-Fructose 6-phosphate <=> D-Mannose 6-phosphate. D-Mannose 6-phosphate <=> D-Fructose 6-phosphate (R00772, EC 5.3.1.8). Catalysed by mannose-1-phosphate guanylyltransferase / mannose-6-phosphate isomerase: F7R28_05780.
* D-Mannose 6-phosphate <=> D-Mannose 1-phosphate (R01818, EC 5.4.2.8). Catalysed by phosphomannomutase: F7R28_08700.
* D-Mannose 1-phosphate <=> GDP-mannose. GTP + D-Mannose 1-phosphate <=> Diphosphate + GDP-mannose (R00885, EC 2.7.7.13). Catalysed by mannose-1-phosphate guanylyltransferase / mannose-6-phosphate isomerase: F7R28_05780.
* L-Galactose <=> L-Galactono-1,4-lactone. L-Galactose + NAD+ <=> L-Galactono-1,4-lactone + NADH + H+ (R07675, EC 1.1.1.122). Catalysed by D-threo-aldose 1-dehydrogenase: F7R28_15245.
* Uroporphyrinogen III <=> Precorrin 2. 2 S-Adenosyl-L-methionine + Uroporphyrinogen III <=> 2 S-Adenosyl-L-homocysteine + Precorrin 2 (R03194, EC 2.1.1.107). Catalysed by uroporphyrin-III C-methyltransferase: cobA (F7R28_16945); uroporphyrin-III C-methyltransferase: F7R28_18520.
* Anthraniloyl-CoA <=> 2-Methylquinolin-4-ol. Anthraniloyl-CoA + 2 Malonyl-CoA <=> 2-Methylquinolin-4-ol + 3 CO2 + 3 CoA (R12049, EC 2.3.1.-). Catalysed by acyl carrier protein: F7R28_01560, acpP (F7R28_18435).
* Indoleglycerol phosphate <=> Indole. Indoleglycerol phosphate <=> Indole + D-Glyceraldehyde 3-phosphate (R02340, EC 4.2.1.20). Catalysed by tryptophan synthase alpha chain: F7R28_18335; tryptophan synthase beta chain: trpB.
* Prephenate <=> L-Arogenate. Oxaloacetate + L-Arogenate <=> L-Aspartate + Prephenate (R01731, EC 2.6.1.57). Catalysed by aromatic-amino-acid transaminase: F7R28_11190.
* L-Arogenate <=> L-Phenylalanine. L-Arogenate <=> L-Phenylalanine + H2O + CO2 (R00691, EC 4.2.1.51, 4.2.1.91). Catalysed by cyclohexadienyl dehydratase: F7R28_00310; chorismate mutase / prephenate dehydratase: pheA.
* L-Glutamate + L-Cysteine => gamma-L-Glutamyl-L-cysteine. ATP + L-Glutamate + L-Cysteine <=> ADP + Orthophosphate + gamma-L-Glutamyl-L-cysteine (R00894, EC 6.3.2.2). Catalysed by glutamate---cysteine ligase: gshA (F7R28_01220), F7R28_17280.
* L-Histidine => Hercynine. L-Histidine + 3 S-Adenosyl-L-methionine + H+ <=> Hercynine + 3 S-Adenosyl-L-homocysteine (R01169, EC 2.1.1.44). Catalysed by L-histidine Nalpha-methyltransferase: egtD (F7R28_10235).
* trans,trans-Farnesyl diphosphate <=> di-trans,poly-cis-Undecaprenyl diphosphate. trans,trans-Farnesyl diphosphate + 8 Isopentenyl diphosphate <=> di-trans,poly-cis-Undecaprenyl diphosphate + 8 Diphosphate (R06447, EC 2.5.1.31). Catalysed by undecaprenyl diphosphate synthase: uppS (F7R28_12020).
* trans,trans-Farnesyl diphosphate <=> all-trans-Octaprenyl diphosphate. trans,trans-Farnesyl diphosphate + 5 Isopentenyl diphosphate <=> all-trans-Octaprenyl diphosphate + 5 Diphosphate (R09248, EC 2.5.1.90). Catalysed by octaprenyl-diphosphate synthase: F7R28_20070.
